Pathway: Phenylalanine, tyrosine and tryptophan biosynthesis - Rhodococcus sp. WAY2
KEGG pathway rhwy00400
Organism: Rhodococcus sp. WAY2 (Prokaryotes > Bacteria > Actinomycetota > Rhodococcus)
The steps and any description are KEGG's general ones. This genome's genes are matched to them by orthology.
Only part of this genome's gene assignments is listed here.
Class: Metabolism > Amino acid metabolism

## Shikimate pathway, phosphoenolpyruvate + erythrose-4P => chorismate (module M00022, complete in this genome)
1) Phosphoenolpyruvate + D-Erythrose 4-phosphate => 2-Dehydro-3-deoxy-D-arabino-heptonate 7-phosphate. Phosphoenolpyruvate + D-Erythrose 4-phosphate + H2O <=> 2-Dehydro-3-deoxy-D-arabino-heptonate 7-phosphate + Orthophosphate (R01826, EC 2.5.1.54). Catalysed by 3-deoxy-7-phosphoheptulonate synthase: GFS60_01377.
2) 2-Dehydro-3-deoxy-D-arabino-heptonate 7-phosphate => 3-Dehydroquinate. 2-Dehydro-3-deoxy-D-arabino-heptonate 7-phosphate <=> 3-Dehydroquinate + Orthophosphate (R03083, EC 4.2.3.4). Catalysed by 3-dehydroquinate synthase: aroB (GFS60_03353).
3) 3-Dehydroquinate <=> 3-Dehydroshikimate. 3-Dehydroquinate <=> 3-Dehydroshikimate + H2O (R03084, EC 4.2.1.10). Catalysed by 3-dehydroquinate dehydratase II: aroQ (GFS60_02398).
4) 3-Dehydroshikimate <=> Shikimate. Reaction R02413.
5) Shikimate => Shikimate 3-phosphate. ATP + Shikimate <=> ADP + Shikimate 3-phosphate (R02412, EC 2.7.1.71). Catalysed by shikimate kinase: aroK (GFS60_03354).
6) Shikimate 3-phosphate <=> 5-O-(1-Carboxyvinyl)-3-phosphoshikimate. Reaction R03460.
7) 5-O-(1-Carboxyvinyl)-3-phosphoshikimate => Chorismate. 5-O-(1-Carboxyvinyl)-3-phosphoshikimate <=> Chorismate + Orthophosphate (R01714, EC 4.2.3.5). Catalysed by chorismate synthase: aroC (GFS60_03355).

## Further reactions
  Chorismate => Anthranilate. Chorismate + Ammonia <=> Anthranilate + Pyruvate + H2O (R00985, EC 4.1.3.27). Catalysed by anthranilate synthase component I: trpE (GFS60_02753).
  Chorismate => Anthranilate. Chorismate + L-Glutamine <=> Anthranilate + Pyruvate + L-Glutamate (R00986, EC 4.1.3.27). Catalysed by anthranilate synthase component I: trpE.
  Indoleglycerol phosphate <=> L-Tryptophan. L-Serine + Indoleglycerol phosphate <=> L-Tryptophan + D-Glyceraldehyde 3-phosphate + H2O (R02722, EC 4.2.1.20). Catalysed by tryptophan synthase alpha chain: trpA (GFS60_02757).
  Prephenate => Phenylpyruvate. Prephenate <=> Phenylpyruvate + H2O + CO2 (R01373, EC 4.2.1.51). Catalysed by prephenate dehydratase: pheA (GFS60_00420).
  L-Arogenate => L-Phenylalanine. L-Arogenate <=> L-Phenylalanine + H2O + CO2 (R00691, EC 4.2.1.51). Catalysed by prephenate dehydratase: pheA.
  Shikimate <=> 3-Dehydroshikimate. Shikimate + NAD+ <=> 3-Dehydroshikimate + NADH + H+ (R06847, EC 1.1.1.24). Catalysed by quinate/shikimate dehydrogenase (NAD+): aroE (GFS60_04542).
  Indoleglycerol phosphate <=> Indole. Indoleglycerol phosphate <=> Indole + D-Glyceraldehyde 3-phosphate (R02340, EC 4.2.1.20). Catalysed by tryptophan synthase alpha chain: trpA.
  Indole => L-Tryptophan. L-Serine + Indole <=> L-Tryptophan + H2O (R00674, EC 4.2.1.20). Catalysed by tryptophan synthase alpha chain: trpA.
  Quinate <=> 3-Dehydroquinate. Quinate + NAD+ <=> 3-Dehydroquinate + NADH + H+ (R01872, EC 1.1.1.24). Catalysed by quinate/shikimate dehydrogenase (NAD+): aroE.

## Modules complete in this genome
  Shikimate pathway, phosphoenolpyruvate + erythrose-4P => chorismate (M00022)
